Cherry (AsaLap/PlantGEMs): Glutathione metabolism
Organism: an organism or community that the file does not name
13 reactions and 22 genes.

- 2 Glutathione + NADP+ ⇌ Oxidized glutathione + NADPH + H+_c in the cytosol. glutathione reductase, putative (EC 1.8.1.7), encoded by mRNA:PAV08_REGINAg0397731 or mRNA:PAV01_REGINAg0000641.
- Isocitrate + NADP+ ⇌ NADPH + 2-Oxoglutarate_m + CO2_m + H+_m in the mitochondrion. isocitrate dehydrogenase [NADP+], putative mitochondrial (EC 1.1.1.42), encoded by mRNA:PAV04_REGINAg0201031 or mRNA:PAV03_REGINAg0180371 or mRNA:PAV03_REGINAg0180371 or mRNA:PAV04_REGINAg0201031.
- L-Amino acid + Glutathione → (5-L-Glutamyl)-L-amino acid + Cys-Gly in the cytosol. gamma-glutamyltranspeptidase family protein (EC 2.3.2.2), encoded by mRNA:000174F_QUIVER_SUBSEQ_1-130718_OBJg0425281 or mRNA:PAV06_REGINAg0289921 or mRNA:PAV07_REGINAg0351931.
- Cys-Gly + H2O_c → L-Cysteine + Glycine_c in the cytosol. peptidase M1 family protein (EC 3.4.11.1, 3.4.11.23, 3.4.13.3), encoded by mRNA:PAV07_REGINAg0358161 or mRNA:PAV07_REGINAg0358161 or mRNA:PAV07_REGINAg0358161.
- beta-D-Glucose 6-phosphate + NADP+ → D-Glucono-1,5-lactone 6-phosphate + NADPH + H+_c in the cytosol. glucose-6-phosphate 1-dehydrogenase, putative / G6PD, putative (EC 1.1.1.49), encoded by mRNA:PAV06_REGINAg0307971 or mRNA:PAV03_REGINAg0168741 or mRNA:PAV01_REGINAg0035111 or mRNA:PAV01_REGINAg0035111 or mRNA:PAV03_REGINAg0168741 or mRNA:PAV06_REGINAg0307971 or mRNA:PAV03_REGINAg0168741 or mRNA:PAV01_REGINAg0035111 or mRNA:PAV03_REGINAg0168741 or mRNA:PAV06_REGINAg0307971 or mRNA:PAV03_REGINAg0168741 or mRNA:PAV01_REGINAg0035111 or mRNA:PAV06_REGINAg0307971 or mRNA:PAV01_REGINAg0035111.
- beta-D-Glucose 6-phosphate + NADP+ → D-Glucono-1,5-lactone 6-phosphate + NADPH + H+_p in the compartment p. glucose-6-phosphate 1-dehydrogenase, putative / G6PD, putative (EC 1.1.1.49), encoded by mRNA:PAV06_REGINAg0307971 or mRNA:PAV03_REGINAg0168741 or mRNA:PAV01_REGINAg0035111 or mRNA:PAV01_REGINAg0035111 or mRNA:PAV03_REGINAg0168741 or mRNA:PAV06_REGINAg0307971 or mRNA:PAV03_REGINAg0168741 or mRNA:PAV01_REGINAg0035111 or mRNA:PAV03_REGINAg0168741 or mRNA:PAV06_REGINAg0307971 or mRNA:PAV03_REGINAg0168741 or mRNA:PAV01_REGINAg0035111 or mRNA:PAV06_REGINAg0307971 or mRNA:PAV01_REGINAg0035111.
- RX + Glutathione → HX + R-S-Glutathione in the cytosol. glutathione S-transferase, putative (EC 2.5.1.18, 5.2.1.-), encoded by mRNA:PAV03_REGINAg0165621 or mRNA:PAV03_REGINAg0165631.
- R-S-Glutathione + H2O_c → R-S-Alanylglycine + L-Glutamate_c in the cytosol. gamma-glutamyltranspeptidase family protein (EC 2.3.2.2), encoded by mRNA:000174F_QUIVER_SUBSEQ_1-130718_OBJg0425281 or mRNA:PAV06_REGINAg0289921 or mRNA:PAV07_REGINAg0351931.
- R-S-Alanylglycine → R-S-Alanine + Glycine_c in the cytosol. peptidase M1 family protein (EC 3.4.11.1, 3.4.11.23, 3.4.13.3), encoded by mRNA:PAV07_REGINAg0358161 or mRNA:PAV07_REGINAg0358161 or mRNA:PAV07_REGINAg0358161.
- S-Adenosylmethioninamine + Cadaverine → Aminopropylcadaverine + 5'-Methylthioadenosine in the cytosol. SPDS1 (SPERMIDINE SYNTHASE 1) (EC 2.5.1.16), encoded by mRNA:PAV01_REGINAg0039511 or mRNA:PAV02_REGINAg0135691 or mRNA:PAV05_REGINAg0253191 or mRNA:PAV01_REGINAg0039511 or mRNA:PAV02_REGINAg0135691 or mRNA:PAV05_REGINAg0253191.
- Ribonucleoside diphosphate + Tryparedoxin → 2'-Deoxyribonucleoside diphosphate + Tryparedoxin disulfide + H2O_c in the cytosol. R1/RNR1 (RIBONUCLEOTIDE REDUCTASE 1); ribonucleoside-diphosphate reductase (EC 1.17.4.1), encoded by mRNA:PAV08_REGINAg0365731 or mRNA:PAV06_REGINAg0286501 or mRNA:000285F_QUIVER_OBJg0433931 or mRNA:PAV03_REGINAg0182691 or mRNA:PAV01_REGINAg0020811 or mRNA:PAV05_REGINAg0242951.
- Glutathione + H2O_c → Cys-Gly + L-Glutamate_c in the cytosol. gamma-glutamyltranspeptidase family protein (EC 2.3.2.2), encoded by mRNA:000174F_QUIVER_SUBSEQ_1-130718_OBJg0425281 or mRNA:PAV06_REGINAg0289921 or mRNA:PAV07_REGINAg0351931.
- Trypanothione + Ribonucleoside diphosphate → Trypanothione disulfide + 2'-Deoxyribonucleoside diphosphate + H2O_c in the cytosol. R1/RNR1 (RIBONUCLEOTIDE REDUCTASE 1); ribonucleoside-diphosphate reductase (EC 1.17.4.1), encoded by mRNA:PAV08_REGINAg0365731 or mRNA:PAV06_REGINAg0286501 or mRNA:000285F_QUIVER_OBJg0433931 or mRNA:PAV03_REGINAg0182691 or mRNA:PAV01_REGINAg0020811 or mRNA:PAV05_REGINAg0242951.